. (ModelSEED/MicrobiomeNotebooks): Pentose phosphate pathway
Organism: Bifidobacterium breve DSM 20213 = JCM 1192
11 reactions and 14 genes.
The model file names no subsystems; reactions are grouped by the subsystem or pathway that their identifiers have in BiGG, VMH, KEGG or MetaCyc, so a group may be only a fragment of its pathway.

1. ATP:D-ribose 5-phosphotransferase, EC 2.7.1.15
   ATP + D-Ribose → ADP + H+ + ribose-5-phosphate  (cytosol)
   Genes: AMDJJA_06005 or AMDJJA_07565 or AMDJJA_08845

2. D-ribose-5-phosphate aldose-ketose-isomerase, EC 5.3.1.6
   ribose-5-phosphate ⇌ D-Ribulose5-phosphate  (cytosol)
   Genes: AMDJJA_08265

3. D-Ribulose-5-phosphate 3-epimerase, EC 5.1.3.1
   D-Ribulose5-phosphate ⇌ D-Xylulose5-phosphate  (cytosol)
   Genes: AMDJJA_05080 or AMDJJA_07420

4. D-Xylulose 5-phosphate D-glyceraldehyde-3-phosphate-lyase (adding phosphate; acetyl-phosphate-forming), EC 4.1.2.22, 4.1.2.9
   Phosphate + D-Xylulose5-phosphate → H2O + Glyceraldehyde3-phosphate + Acetylphosphate  (cytosol)
   Genes: AMDJJA_03775

5. sedoheptulose-7-phosphate:D-glyceraldehyde-3-phosphate glyceronetransferase, EC 2.2.1.2
   Glyceraldehyde3-phosphate + Sedoheptulose7-phosphate ⇌ D-fructose-6-phosphate + D-Erythrose4-phosphate  (cytosol)
   Genes: AMDJJA_04850

6. Sedoheptulose-7-phosphate:D-glyceraldehyde-3-phosphate glycolaldehyde transferase, EC 2.2.1.1
   Glyceraldehyde3-phosphate + Sedoheptulose7-phosphate ⇌ ribose-5-phosphate + D-Xylulose5-phosphate  (cytosol)
   Genes: AMDJJA_04855

7. ATP:D-ribose-5-phosphate diphosphotransferase, EC 2.7.6.1
   ATP + ribose-5-phosphate ⇌ AMP + H+ + PRPP  (cytosol)
   Genes: AMDJJA_01070 or AMDJJA_03690

8. ATP:(R)-glycerate 2-phosphotransferase, EC 2.7.1.-, 2.7.1.165, 2.7.1.31
   ATP + Glycerate → ADP + H+ + 2-Phospho-D-glycerate  (cytosol)
   Genes: AMDJJA_06305

9. 6-Phospho-D-glucono-1,5-lactone lactonohydrolase, EC 3.1.1.31
   H2O + 6-phospho-D-glucono-1-5-lactone → H+ + 6-Phospho-D-gluconate  (cytosol)
   Genes: AMDJJA_00970 or AMDJJA_00970

10. 6-Phospho-D-gluconate:NADP+ 2-oxidoreductase (decarboxylating), EC 1.1.1.351, 1.1.1.44
   NADP + 6-Phospho-D-gluconate → NADPH + CO2 + D-Ribulose5-phosphate  (cytosol)
   Genes: AMDJJA_00965

11. Deoxyribokinase, EC 2.7.1.15
   ADP + H+ + deoxyribose-5-phosphate ⇌ ATP + Thyminose  (cytosol)
   Genes: AMDJJA_06005 or AMDJJA_07565 or AMDJJA_08845